Selenocompound metabolism in Corynebacterium pseudotuberculosis 267
Subsystem of Path2Models BMID000000142514, a genome-scale metabolic model of Corynebacterium pseudotuberculosis 267. It holds 6 reactions and 4 genes.
The model assigns no subsystems; reactions are grouped by the KEGG pathway of their KEGG reaction, so a group may be only a fragment of its pathway. Arrows are two-way because the pipeline did not curate directions.

reaction | equation | compartment | EC | gene rule | PMID
Hydrogen selenide:NADP+ oxidoreductase | 2 H(+) + 3 H2O + 3 NADP(+) + hydrogen selenide ⇌ 5 H(+) + selenous acid + 3 NADPH | intracellular | 1.8.1.2, 1.8.1.9 | Cp267_2178 | -
Selenomethionine:tRNAMet ligase (AMP-forming) | diphosphate(3-) + AMP + Sem-tRNA(Met) ⇌ L-selenomethionine + ATP + tRNA(Met) | intracellular | 6.1.1.10 | Cp267_0709 | -
5-methyltetrahydropteroyltri-L-glutamate:L-selenohomocysteine Se-methyltransferase | 5 H(+) + L-selenomethionine + tetrahydropteroyltri-L-glutamate(4-) ⇌ 5 H(+) + selenohomocysteine + 5-methyltetrahydropteroyltri-L-glutamate(4-) | intracellular | 2.1.1.13, 2.1.1.14 | Cp267_1098 | -
L-selenocysteine selenide-lyase (L-alanine-forming) | H(+) + L-alanine zwitterion + an oxidized electron acceptor + hydrogen selenide ⇌ AH2 + L-selenocysteine zwitterion | intracellular | 4.4.1.16 | Cp267_1139 | -
Se-methyl-L-selenocysteine methaneselenol-lyase (deaminating; pyruvate-forming) | H2O + Se-methyl-L-selenocysteine zwitterion ⇌ NH4(+) + pyruvate + methylselenol | intracellular | 4.4.1.16 | Cp267_1139 | -
methaneselenol:NADP+ oxidoreductase | 2 H2O + 2 NADP(+) + methylselenol ⇌ 2 H(+) + Methylselenic acid + 2 NADPH | intracellular | 1.8.1.9 | Cp267_2178 | -

Genes: Cp267_2178, Cp267_0709, Cp267_1139, Cp267_1098